reduced_model_S15 (LewisLabUCSD/iCHO3K): FATTY ACID METABOLISM (part 4 of 8)
Organism: an organism or community that the file does not name
1427 reactions and 129 genes.

562. Palmitoyl Coenzyme A Hydrolase (HMR_0272)
   h2o + (7Z)-octadecenoyl-CoA => H+ + CoA + 7z-octadecenoic acid  (cytosol)
   Genes: LOC100753222 or LOC100753824 or Acot7 or Baat or LOC100756541 or Them5 or Them4 or LOC100772859 or LOC100773433 or LOC118238884

563. Long-Chain-Fatty-Acid Coenzyme A Ligase (HMR_0271)
   atp c10h12n5o13p3 + CoA + 7z-octadecenoic acid <=> amp c10h12n5o7p + diphosphate + 13z-octadecenoyl coenzyme a  (cytosol)
   Genes: Acsl4 or Acsbg1 or Acsl3 or Acsbg2 or Slc27a2 or Acsl1 or Acsl6 or Acsl5

564. Long-Chain-Fatty-Acid Coenzyme A Ligase (HMR_0255)
   atp c10h12n5o13p3 + CoA + 13z-octadecenoic acid <=> amp c10h12n5o7p + diphosphate + 13z-octadecenoyl coenzyme a  (cytosol)
   Genes: Acsl4 or Acsbg1 or Acsl3 or Acsbg2 or Slc27a2 or Acsl1 or Acsl6 or Acsl5

565. Palmitoyl Coenzyme A Hydrolase (HMR_0256)
   h2o + 13z-octadecenoyl coenzyme a => H+ + CoA + 13z-octadecenoic acid  (cytosol)
   Genes: LOC100753222 or LOC100753824 or Acot7 or Baat or LOC100756541 or Them5 or Them4 or LOC100772859 or LOC100773433 or LOC118238884

566. Very-Long-Chain 3-Oxoacyl Coenzyme A Synthase (HMR_2347)
   H+ + malonyl coa c24h33n7o19p3s + (7Z)-octadecenoyl-CoA => co2 + CoA + (9Z)-3-oxoicosenoyl-CoA(4-)  (cytosol)
   Genes: Elovl5 or Elovl1 or Elovl4 or Elovl3 or Elovl7 or LOC100763438 or Elovl2

567. Very-Long-Chain 3-Oxoacyl Coenzyme A Reductase (HMR_2348)
   H+ + NADPH + (9Z)-3-oxoicosenoyl-CoA(4-) => NADP+ + 3(s)-hydroxy-9-cis-eicosenoyl coenzyme a  (cytosol)
   Genes: Hsd17b12

568. Very-Long-Chain (3R)-3-Hydroxyacyl Coenzyme A Dehydratase (HMR_2349)
   3(s)-hydroxy-9-cis-eicosenoyl coenzyme a => h2o + trans,cis-2,9-eicosadienoyl coenzyme a  (cytosol)
   Genes: Hacd3 or Higd2a or Hacd1 or Hacd4 or Hacd2

569. Very-Long-Chain Enoyl Coenzyme A Reductase (HMR_2350)
   H+ + NADPH + trans,cis-2,9-eicosadienoyl coenzyme a => NADP+ + 9z-eicosenoyl coenzyme a  (cytosol)
   Genes: Tecr or Tecrl

570. Long-Chain-Fatty-Acid Coenzyme A Ligase (HMR_0297)
   atp c10h12n5o13p3 + CoA + 9z-eicosenoic acid <=> amp c10h12n5o7p + diphosphate + 9z-eicosenoyl coenzyme a  (cytosol)
   Genes: Acsl4 or Acsbg1 or Acsl3 or Acsbg2 or Slc27a2 or Acsl1 or Acsl6 or Acsl5

571. Palmitoyl Coenzyme A Hydrolase (HMR_0298)
   h2o + 9z-eicosenoyl coenzyme a => H+ + CoA + 9z-eicosenoic acid  (cytosol)
   Genes: LOC100753222 or LOC100753824 or Acot7 or Baat or LOC100756541 or Them5 or Them4 or LOC100772859 or LOC100773433 or LOC118238884

572. Very-Long-Chain 3-Oxoacyl Coenzyme A Synthase (HMR_2353)
   H+ + malonyl coa c24h33n7o19p3s + 9z-eicosenoyl coenzyme a => co2 + CoA + 3-oxo-11cis-docosenoyl coenzyme a  (cytosol)
   Genes: Elovl5 or Elovl1 or Elovl4 or Elovl3 or Elovl7 or LOC100763438 or Elovl2

573. Very-Long-Chain 3-Oxoacyl Coenzyme A Reductase (HMR_2354)
   H+ + NADPH + 3-oxo-11cis-docosenoyl coenzyme a => NADP+ + 3(s)-hydroxy-11cis-docosenoyl coenzyme a  (cytosol)
   Genes: Hsd17b12

574. Very-Long-Chain (3R)-3-Hydroxyacyl Coenzyme A Dehydratase (HMR_2355)
   3(s)-hydroxy-11cis-docosenoyl coenzyme a => h2o + trans,cis-2,11-docosadienoyl coenzyme a  (cytosol)
   Genes: Hacd3 or Higd2a or Hacd1 or Hacd4 or Hacd2

575. Very-Long-Chain Enoyl Coenzyme A Reductase (HMR_2356)
   H+ + NADPH + trans,cis-2,11-docosadienoyl coenzyme a => NADP+ + 11z-docosenoyl coenzyme a  (cytosol)
   Genes: Tecr or Tecrl

576. Long-Chain-Fatty-Acid Coenzyme A Ligase (HMR_0323)
   atp c10h12n5o13p3 + CoA + 11z-docosenoic acid <=> amp c10h12n5o7p + diphosphate + 11z-docosenoyl coenzyme a  (cytosol)
   Genes: Acsl4 or Acsbg1 or Acsl3 or Acsbg2 or Slc27a2 or Acsl1 or Acsl6 or Acsl5

577. Palmitoyl Coenzyme A Hydrolase (HMR_0324)
   h2o + 11z-docosenoyl coenzyme a => H+ + CoA + 11z-docosenoic acid  (cytosol)
   Genes: LOC100753222 or LOC100753824 or Acot7 or Baat or LOC100756541 or Them5 or Them4 or LOC100772859 or LOC100773433 or LOC118238884

578. acyl-CoA thioesterase (C18:0) (RE0344C)
   h2o + stearoyl-coa (n-c18:0coa) => H+ + CoA + octadecanoate (n-c18:0)  (cytosol)
   Genes: Acot7 or Acot11 or Acot13 or LOC100773433

579. C180 fatty acid activation (FACOAL180i)
   atp c10h12n5o13p3 + CoA + octadecanoate (n-c18:0) => amp c10h12n5o7p + diphosphate + stearoyl-coa (n-c18:0coa)  (cytosol)
   Genes: Acsl1 or Acsl3 or Acsbg1 or Acsl4 or Acsl6 or LOC100772169 or Acsbg2 or Acsl5 or LOC100773414 or Slc27a3

580. RE0565 (RE0565C), EC 2.3.1.199
   H+ + stearoyl-coa (n-c18:0coa) + malonyl coa c24h33n7o19p3s => co2 + CoA + 3-oxoicosanoyl-coa(4-)  (cytosol)
   Genes: Elovl4 or LOC100763438 or Elovl5 or Elovl2

581. RE0566 (RE0566C)
   H+ + NADPH + 3-oxoicosanoyl-coa(4-) <=> NADP+ + 3-hydroxyeicosanoyl-coa (4-)  (cytosol)

582. RE0567 (RE0567C)
   3-hydroxyeicosanoyl-coa (4-) <=> h2o + trans-2-icosenoyl-CoA(4-)  (cytosol)

583. RE0568 (RE0568C)
   H+ + NADPH + trans-2-icosenoyl-CoA(4-) <=> NADP+ + arachidyl coenzyme a  (cytosol)
   Genes: Rpl14

584. RE0569 (RE0569C)
   H+ + arachidyl coenzyme a + malonyl coa c24h33n7o19p3s => co2 + CoA + 3-oxodocosanoyl-coa(4-)  (cytosol)
   Genes: Elovl4 or LOC100763438 or Elovl5 or Elovl2

585. RE0570 (RE0570C), EC 1.1.1.330
   H+ + NADPH + 3-oxodocosanoyl-coa(4-) <=> NADP+ + 3-hydroxydocosanoyl-coa (4-)  (cytosol)

586. RE0571 (RE0571C), EC 4.2.1.134
   3-hydroxydocosanoyl-coa (4-) <=> h2o + (2e)-docosenoyl coenzyme a  (cytosol)

587. Very-Long-Chain Enoyl Coenzyme A Reductase (HMR_2210)
   H+ + NADPH + (2e)-docosenoyl coenzyme a => NADP+ + docosanoyl coenzyme a  (cytosol)
   Genes: Tecr or Tecrl

588. Very-Long-Chain 3-Oxoacyl Coenzyme A Synthase (HMR_2211)
   H+ + malonyl coa c24h33n7o19p3s + docosanoyl coenzyme a => co2 + CoA + 3-oxotetracosanoyl-coa  (cytosol)
   Genes: Elovl5 or Elovl1 or Elovl4 or Elovl3 or Elovl7 or LOC100763438 or Elovl2

589. RE0574 (RE0574C), EC 1.1.1.330
   H+ + NADPH + 3-oxotetracosanoyl-coa <=> NADP+ + 3-hydroxytetracosanoyl-coa  (cytosol)

590. RE0575 (RE0575C)
   3-hydroxytetracosanoyl-coa <=> h2o + (2e)-tetracosenoyl-coa  (cytosol)

591. RE0576 (RE0576C)
   H+ + NADPH + (2e)-tetracosenoyl-coa <=> NADP+ + Lignoceroyl coenzyme A  (cytosol)

592. Very-Long-Chain 3-Oxoacyl Coenzyme A Synthase (HMR_2215)
   H+ + Lignoceroyl coenzyme A + malonyl coa c24h33n7o19p3s => co2 + CoA + 3-oxohexacosyl coenzyme a  (cytosol)
   Genes: Elovl5 or Elovl1 or Elovl4 or Elovl3 or Elovl7 or LOC100763438 or Elovl2

593. Very-Long-Chain 3-Oxoacyl Coenzyme A Reductase (HMR_2217)
   H+ + NADPH + 3-oxohexacosyl coenzyme a => NADP+ + 3-hydroxyhexacosanoyl coenzyme a  (cytosol)
   Genes: Hsd17b12

594. Very-Long-Chain (3R)-3-Hydroxyacyl Coenzyme A Dehydratase (HMR_2218)
   3-hydroxyhexacosanoyl coenzyme a => h2o + (2e)-hexacosenoyl coenzyme a  (cytosol)
   Genes: Hacd3 or Higd2a or Hacd1 or Hacd4 or Hacd2

595. Very-Long-Chain Enoyl Coenzyme A Reductase (HMR_2219)
   H+ + NADPH + (2e)-hexacosenoyl coenzyme a => NADP+ + hexacosanoyl coa n c260coa c47h82n7o17p3s  (cytosol)
   Genes: Tecr or Tecrl

596. fatty-acid--CoA ligase (n-C26:0) (FACOAL260)
   atp c10h12n5o13p3 + CoA + Hexacosanoic acid <=> amp c10h12n5o7p + diphosphate + hexacosanoyl coa n c260coa c47h82n7o17p3s  (cytosol)
   Genes: Slc27a5

597. Palmitoyl Coenzyme A Hydrolase (HMR_0342)
   h2o + hexacosanoyl coa n c260coa c47h82n7o17p3s => H+ + CoA + Hexacosanoic acid  (cytosol)
   Genes: LOC100753222 or LOC100753824 or Acot7 or Baat or LOC100756541 or Them5 or Them4 or LOC100772859 or LOC100773433 or LOC118238884

598. acyl-CoA thioesterase (C24:0) (RE0579C)
   h2o + Lignoceroyl coenzyme A => H+ + CoA + lignoceric acid  (cytosol)
   Genes: Acot7 or Acot11 or Acot13 or LOC100773433 or Acot6

599. fatty-acid--CoA ligase (FACOAL240)
   atp c10h12n5o13p3 + CoA + lignoceric acid => amp c10h12n5o7p + diphosphate + Lignoceroyl coenzyme A  (cytosol)
   Genes: Acsf3 or Slc27a1 or Acsbg2 or LOC100773414 or Slc27a2 or Slc27a3 or Slc27a4 or Slc27a5 or Slc27a6

600. acyl-CoA thioesterase (C22:0) (RE0578C)
   h2o + docosanoyl coenzyme a => H+ + CoA + behenate, docosanoate  (cytosol)
   Genes: Acot7 or Acot11 or Acot13 or LOC100773433 or Acot6

601. acyl-CoA thioesterase (C20:0) (RE0577C)
   h2o + arachidyl coenzyme a => H+ + CoA + arachidic acid  (cytosol)
   Genes: Acot7 or Acot13 or LOC100773433

602. fatty-acid--CoA ligase (FACOAL200)
   atp c10h12n5o13p3 + CoA + arachidic acid => amp c10h12n5o7p + diphosphate + arachidyl coenzyme a  (cytosol)
   Genes: Acsl1 or Acsl3 or Acsl4 or Acsl5 or Acsl6 or Acsbg2 or LOC100773414

603. RE3110 (RE3110C)
   H+ + stearidonyl coenzyme a + malonyl coa c24h33n7o19p3s => co2 + CoA + 3-oxo-eicosa-8,11,14,17-all-cis-tetraenoyl-coa  (cytosol)
   Genes: Elovl4 or LOC100763438 or Elovl5 or Elovl2

604. RE3112 (RE3112C)
   H+ + NADPH + 3-oxo-eicosa-8,11,14,17-all-cis-tetraenoyl-coa <=> NADP+ + 3(s)-hydroxy-all-cis-8,11,14,17-eicosatetraenoyl-coa  (cytosol)

605. RE3113 (RE3113C)
   3(s)-hydroxy-all-cis-8,11,14,17-eicosatetraenoyl-coa <=> h2o + eicosa-2e,8z,11z,14z,17z-pentaenoyl-coa  (cytosol)

606. RE3106 (RE3106C)
   H+ + NADPH + eicosa-2e,8z,11z,14z,17z-pentaenoyl-coa <=> NADP+ + eicosatetranoyl coenzyme a  (cytosol)

607. Palmitoyl Coenzyme A Hydrolase (HMR_0358)
   h2o + eicosatetranoyl coenzyme a => H+ + CoA + eicosatetranoic acid  (cytosol)
   Genes: LOC100753222 or LOC100753824 or Acot7 or Baat or LOC100756541 or Them5 or Them4 or LOC100772859 or LOC100773433 or LOC118238884

608. fatty-acid--CoA ligase (FACOAL2042)
   atp c10h12n5o13p3 + CoA + eicosatetranoic acid => amp c10h12n5o7p + diphosphate + eicosatetranoyl coenzyme a  (cytosol)
   Genes: Acsl1 or Acsl3 or Acsl4 or Acsl5 or Acsl6 or Acsbg1 or Slc27a6

609. HMR 2484 (HMR_2484)
   H+ + o2 + NADPH + eicosatetranoyl coenzyme a => 2 h2o + NADP+ + timnodonyl coenzyme a  (cytosol)
   Genes: Fads2 or Fads1 or Fads3

610. Palmitoyl Coenzyme A Hydrolase (HMR_0362)
   h2o + timnodonyl coenzyme a => H+ + CoA + 5,8,11,14,17-eicosapentenoic acid  (cytosol)
   Genes: LOC100753222 or LOC100753824 or Acot7 or Baat or LOC100756541 or Them5 or Them4 or LOC100772859 or LOC100773433 or LOC118238884

611. fatty-acid--CoA ligase (FACOAL205)
   atp c10h12n5o13p3 + CoA + 5,8,11,14,17-eicosapentenoic acid => amp c10h12n5o7p + diphosphate + timnodonyl coenzyme a  (cytosol)
   Genes: Acsl1 or Acsl3 or Acsl4 or Acsl5 or Acsl6 or Acsbg1 or Slc27a6

612. RE3120 (RE3120C)
   H+ + timnodonyl coenzyme a + malonyl coa c24h33n7o19p3s => co2 + CoA + 3-oxo-docosa-7,10,13,16,19-all-cis-pentaenoyl-coa  (cytosol)
   Genes: Elovl4 or LOC100763438 or Elovl5 or Elovl2

613. RE3121 (RE3121C)
   H+ + NADPH + 3-oxo-docosa-7,10,13,16,19-all-cis-pentaenoyl-coa <=> NADP+ + 3(s)-hydroxy-docosa-7,10,13,16,19-all-cis-pentaenoyl-coa  (cytosol)

614. RE3122 (RE3122C)
   3(s)-hydroxy-docosa-7,10,13,16,19-all-cis-pentaenoyl-coa <=> h2o + 2-trans-7,10,13,16,19-all-cis-docosahexaenoyl-coa  (cytosol)

615. RE3119 (RE3119C)
   H+ + NADPH + 2-trans-7,10,13,16,19-all-cis-docosahexaenoyl-coa <=> NADP+ + clupanodonyl coa  (cytosol)

616. Palmitoyl Coenzyme A Hydrolase (HMR_0366)
   h2o + clupanodonyl coa => H+ + CoA + clupanodonic acid  (cytosol)
   Genes: LOC100753222 or LOC100753824 or Acot7 or Baat or LOC100756541 or Them5 or Them4 or LOC100772859 or LOC100773433 or LOC118238884

617. fatty-acid--CoA ligase (FACOAL2252)
   atp c10h12n5o13p3 + CoA + clupanodonic acid => amp c10h12n5o7p + diphosphate + clupanodonyl coa  (cytosol)
   Genes: Acsl1 or Acsl3 or Slc27a2 or Slc27a2 or Acsl4 or Acsl6 or LOC100772169 or Acsbg2 or Acsl5 or LOC100773414

618. Prostaglandin-Endoperoxide Synthase (HMR_2581)
   H+ + 2 o2 + NADPH + 5,8,11,14,17-eicosapentenoic acid => h2o + NADP+ + pgh3  (cytosol)
   Genes: Ptgs2 or Ptgs1 or Tbcb

619. RE3170 (RE3170C)
   H+ + eicosatetranoyl coenzyme a + malonyl coa c24h33n7o19p3s => co2 + CoA + 3-oxo-docosa-10,13,16,19-all-cis-tetraenoyl-coa  (cytosol)
   Genes: Elovl4 or LOC100763438 or Elovl5 or Elovl2

620. RE3171 (RE3171C)
   H+ + NADPH + 3-oxo-docosa-10,13,16,19-all-cis-tetraenoyl-coa <=> NADP+ + 3(s)-hydroxy-docosa-10,13,16,19-all-cis-tetraenoyl-coa  (cytosol)

621. RE3172 (RE3172C)
   3(s)-hydroxy-docosa-10,13,16,19-all-cis-tetraenoyl-coa <=> h2o + trans,cis,cis,cis,cis-2,10,13,16,19-docosapentaenoyl-coa  (cytosol)

622. RE3169 (RE3169C)
   H+ + NADPH + trans,cis,cis,cis,cis-2,10,13,16,19-docosapentaenoyl-coa <=> NADP+ + all-cis-10,13,16,19-docosatetraenoyl-coa  (cytosol)

623. Long-Chain-Fatty-Acid Coenzyme A Ligase (HMR_0389)
   atp c10h12n5o13p3 + CoA + 10z,13z,16z,19z-docosatetraenoic acid <=> amp c10h12n5o7p + diphosphate + all-cis-10,13,16,19-docosatetraenoyl-coa  (cytosol)
   Genes: Acsl4 or Acsbg1 or Acsl3 or Acsbg2 or Slc27a2 or Acsl1 or Acsl6 or Acsl5

624. Palmitoyl Coenzyme A Hydrolase (HMR_0390)
   h2o + all-cis-10,13,16,19-docosatetraenoyl-coa => H+ + CoA + 10z,13z,16z,19z-docosatetraenoic acid  (cytosol)
   Genes: LOC100753222 or LOC100753824 or Acot7 or Baat or LOC100756541 or Them5 or Them4 or LOC100772859 or LOC100773433 or LOC118238884

625. RE3174 (RE3174C)
   H+ + malonyl coa c24h33n7o19p3s + all-cis-10,13,16,19-docosatetraenoyl-coa => co2 + CoA + 3-oxo-tetracosa-12,15,18,21-all-cis-tetraenoyl-coa  (cytosol)
   Genes: Elovl4 or LOC100763438 or Elovl5 or Elovl2

626. Very-Long-Chain 3-Oxoacyl Coenzyme A Synthase (HMR_2530)
   H+ + (9Z,12Z,15Z-Octadecatrienoyl) coenzyme A + malonyl coa c24h33n7o19p3s => co2 + CoA + 3-oxoeicosa-cis,cis,cis-11,14,17-trienoyl coenzyme a  (cytosol)
   Genes: Elovl5 or Elovl1 or Elovl4 or Elovl3 or Elovl7 or LOC100763438 or Elovl2

627. Very-Long-Chain 3-Oxoacyl Coenzyme A Reductase (HMR_2533)
   H+ + NADPH + 3-oxoeicosa-cis,cis,cis-11,14,17-trienoyl coenzyme a => NADP+ + (3s)-hydroxy-eicosa-cis,cis,cis-11,14,17-trienoyl coenzyme a  (cytosol)
   Genes: Hsd17b12

628. Very-Long-Chain (3R)-3-Hydroxyacyl Coenzyme A Dehydratase (HMR_2535)
   (3s)-hydroxy-eicosa-cis,cis,cis-11,14,17-trienoyl coenzyme a => h2o + trans,cis,cis,cis-2,11,14,17-eicosatetraenoyl coenzyme a  (cytosol)
   Genes: Hacd3 or Higd2a or Hacd1 or Hacd4 or Hacd2

629. Very-Long-Chain Enoyl Coenzyme A Reductase (HMR_2537)
   H+ + NADPH + trans,cis,cis,cis-2,11,14,17-eicosatetraenoyl coenzyme a => NADP+ + 11z,14z,17z-eicosatrienoyl coenzyme a  (cytosol)
   Genes: Tecr or Tecrl

630. Long-Chain-Fatty-Acid Coenzyme A Ligase (HMR_0381)
   atp c10h12n5o13p3 + CoA + 11z,14z,17z-eicosatrienoic acid <=> amp c10h12n5o7p + diphosphate + 11z,14z,17z-eicosatrienoyl coenzyme a  (cytosol)
   Genes: Acsl4 or Acsbg1 or Acsl3 or Acsbg2 or Slc27a2 or Acsl1 or Acsl6 or Acsl5

631. Palmitoyl Coenzyme A Hydrolase (HMR_0382)
   h2o + 11z,14z,17z-eicosatrienoyl coenzyme a => H+ + CoA + 11z,14z,17z-eicosatrienoic acid  (cytosol)
   Genes: LOC100753222 or LOC100753824 or Acot7 or Baat or LOC100756541 or Them5 or Them4 or LOC100772859 or LOC100773433 or LOC118238884

632. Very-Long-Chain 3-Oxoacyl Coenzyme A Synthase (HMR_2540)
   H+ + malonyl coa c24h33n7o19p3s + 11z,14z,17z-eicosatrienoyl coenzyme a => co2 + CoA + 3-oxo-docosa-13,16,19-all-cis-trienoyl coenzyme a  (cytosol)
   Genes: Elovl5 or Elovl1 or Elovl4 or Elovl3 or Elovl7 or LOC100763438 or Elovl2

633. Very-Long-Chain 3-Oxoacyl Coenzyme A Reductase (HMR_2541)
   H+ + NADPH + 3-oxo-docosa-13,16,19-all-cis-trienoyl coenzyme a => NADP+ + 3(s)-hydroxy-docosa-13,16,19-all-cis-trienoyl coenzyme a  (cytosol)
   Genes: Hsd17b12

634. Very-Long-Chain (3R)-3-Hydroxyacyl Coenzyme A Dehydratase (HMR_2542)
   3(s)-hydroxy-docosa-13,16,19-all-cis-trienoyl coenzyme a => h2o + trans,cis,cis,cis-2,13,16,19-docosatetraenoyl coenzyme a  (cytosol)
   Genes: Hacd3 or Higd2a or Hacd1 or Hacd4 or Hacd2

635. Very-Long-Chain Enoyl Coenzyme A Reductase (HMR_2543)
   H+ + NADPH + trans,cis,cis,cis-2,13,16,19-docosatetraenoyl coenzyme a => NADP+ + 13z,16z,19z-docosatrienoyl coenzyme a  (cytosol)
   Genes: Tecr or Tecrl

636. Long-Chain-Fatty-Acid Coenzyme A Ligase (HMR_0385)
   atp c10h12n5o13p3 + CoA + 13z,16z,19z-docosatrienoic acid <=> amp c10h12n5o7p + diphosphate + 13z,16z,19z-docosatrienoyl coenzyme a  (cytosol)
   Genes: Acsl4 or Acsbg1 or Acsl3 or Acsbg2 or Slc27a2 or Acsl1 or Acsl6 or Acsl5

637. Palmitoyl Coenzyme A Hydrolase (HMR_0386)
   h2o + 13z,16z,19z-docosatrienoyl coenzyme a => H+ + CoA + 13z,16z,19z-docosatrienoic acid  (cytosol)
   Genes: LOC100753222 or LOC100753824 or Acot7 or Baat or LOC100756541 or Them5 or Them4 or LOC100772859 or LOC100773433 or LOC118238884

638. acyl-coenzyme A thioesterase (n-C18:1CoA) (ACOATE1811)
   h2o + cis-vaccenoyl CoA => H+ + CoA + vaccenic acid  (cytosol)
   Genes: Acot7 or Acot11 or Acot13 or Acot12 or Them4

639. fatty-acid--CoA ligase (n-C18:12) (FACOAL1812)
   atp c10h12n5o13p3 + CoA + vaccenic acid => amp c10h12n5o7p + diphosphate + cis-vaccenoyl CoA  (cytosol)
   Genes: Acsl1 or Acsl3 or Acsbg1 or Acsl4 or Acsl6 or LOC100772169 or Acsbg2 or Acsl5 or LOC100773414 or Slc27a3

640. Very-Long-Chain 3-Oxoacyl Coenzyme A Synthase (HMR_2342)
   H+ + cis-vaccenoyl CoA + malonyl coa c24h33n7o19p3s => co2 + CoA + (13Z)-3-oxoicosenoyl-CoA(4-)  (cytosol)
   Genes: Elovl5 or Elovl1 or Elovl4 or Elovl3 or Elovl7 or LOC100763438 or Elovl2

641. Very-Long-Chain 3-Oxoacyl Coenzyme A Reductase (HMR_2343)
   H+ + NADPH + (13Z)-3-oxoicosenoyl-CoA(4-) => NADP+ + 3(s)-hydroxy-13-cis-eicosenoyl coenzyme a  (cytosol)
   Genes: Hsd17b12

642. Very-Long-Chain (3R)-3-Hydroxyacyl Coenzyme A Dehydratase (HMR_2344)
   3(s)-hydroxy-13-cis-eicosenoyl coenzyme a => h2o + trans,cis-2,13-eicosadienoyl coenzyme a  (cytosol)
   Genes: Hacd3 or Higd2a or Hacd1 or Hacd4 or Hacd2

643. Very-Long-Chain Enoyl Coenzyme A Reductase (HMR_2345)
   H+ + NADPH + trans,cis-2,13-eicosadienoyl coenzyme a => NADP+ + 13z-eicosenoyl coenzyme a  (cytosol)
   Genes: Tecr or Tecrl

644. Long-Chain-Fatty-Acid Coenzyme A Ligase (HMR_0289)
   atp c10h12n5o13p3 + CoA + 13z-eicosenoic acid <=> amp c10h12n5o7p + diphosphate + 13z-eicosenoyl coenzyme a  (cytosol)
   Genes: Acsl4 or Acsbg1 or Acsl3 or Acsbg2 or Slc27a2 or Acsl1 or Acsl6 or Acsl5

645. Palmitoyl Coenzyme A Hydrolase (HMR_0290)
   h2o + 13z-eicosenoyl coenzyme a => H+ + CoA + 13z-eicosenoic acid  (cytosol)
   Genes: LOC100753222 or LOC100753824 or Acot7 or Baat or LOC100756541 or Them5 or Them4 or LOC100772859 or LOC100773433 or LOC118238884

646. Desaturation of Myristic Acid to 9-Tetradecenoic Acid (DESAT14_9)
   H+ + NADH + o2 + tetradecanoyl-coa (n-c14:0coa) => 2 h2o + NAD+ + tetradecenoyl coenzyme a (n-c14:1)  (cytosol)
   Genes: Fads2

647. Hydrolysis of Fatty Acyl Coenzyme A (14:1) (TTDCEAc)
   h2o + tetradecenoyl coenzyme a (n-c14:1) => H+ + CoA + 9e-tetradecenoic acid (n-c14:1)  (cytosol)
   Genes: LOC100761464

648. Long-Chain-Fatty-Acid Coenzyme A Ligase (HMR_0200)
   atp c10h12n5o13p3 + CoA + 9e-tetradecenoic acid (n-c14:1) <=> amp c10h12n5o7p + diphosphate + 9e-tetradecenoyl coenzyme a  (cytosol)
   Genes: Acsl4 or Acsbg1 or Acsl3 or Acsbg2 or Slc27a2 or Acsl1 or Acsl6 or Acsl5

649. Palmitoyl Coenzyme A Hydrolase (HMR_0201)
   h2o + 9e-tetradecenoyl coenzyme a => H+ + CoA + 9e-tetradecenoic acid (n-c14:1)  (cytosol)
   Genes: LOC100753222 or LOC100753824 or Acot7 or Baat or LOC100756541 or Them5 or Them4 or LOC100772859 or LOC100773433 or LOC118238884

650. Fatty-Acyl Coenzyme A Synthase (N-C16:0CoA) (FAS160COA), EC 2.3.1.86
   3 H+ + 2 NADPH + malonyl coa c24h33n7o19p3s + tetradecanoyl-coa (n-c14:0coa) => h2o + co2 + 2 NADP+ + CoA + palmitoyl-coa (n-c16:0coa)  (cytosol)
   Genes: Fasn or ((Fasn and LOC100763438) and Elovl5 and Elovl2)

651. acyl-CoA thioesterase (C16:0) (ACOATE160)
   h2o + palmitoyl-coa (n-c16:0coa) => H+ + CoA + hexadecanoate (n-c16:0)  (cytosol)
   Genes: Acot7 or Acot11 or Acot13 or Acot12 or Them4

652. C160 fatty acid activation (FACOAL160i)
   atp c10h12n5o13p3 + CoA + hexadecanoate (n-c16:0) => amp c10h12n5o7p + diphosphate + palmitoyl-coa (n-c16:0coa)  (cytosol)
   Genes: Acsl1 or Acsl3 or Acsbg1 or Acsl4 or Acsl6 or LOC100772169 or Acsbg2 or Acsl5 or LOC100773414 or Slc27a3

653. Fatty-Acyl Coenzyme A Synthase (N-C18:0CoA) (FAS180COA), EC 2.3.1.86
   3 H+ + 2 NADPH + palmitoyl-coa (n-c16:0coa) + malonyl coa c24h33n7o19p3s => h2o + co2 + 2 NADP+ + CoA + stearoyl-coa (n-c18:0coa)  (cytosol)
   Genes: Fasn or ((Fasn and LOC100763438) and Elovl5 and Elovl2)

654. GapFill-R07758
   H+ + palmitoyl-coa (n-c16:0coa) + malonyl coa c24h33n7o19p3s <=> co2 + CoA + 3-oxooctadecanoyl-coa(4-)  (cytosol)
   Genes: LOC100763438 or Elovl1 or Elovl7

655. Very-Long-Chain 3-Oxoacyl Coenzyme A Synthase (HMR_2190)
   H+ + palmitoyl-coa (n-c16:0coa) + malonyl coa c24h33n7o19p3s => co2 + CoA + 3-oxooctadecanoyl-coa(4-)  (cytosol)
   Genes: Elovl5 or Elovl1 or Elovl4 or Elovl3 or Elovl7 or LOC100763438 or Elovl2

656. Stearoyl Coenzyme A 9-Desaturase (HMR_2287)
   H+ + o2 + NADPH + palmitoyl-coa (n-c16:0coa) => 2 h2o + NADP+ + 7z-hexadecenoyl coenzyme a  (cytosol)
   Genes: LOC100750890 or Scd5

657. Long-Chain-Fatty-Acid Coenzyme A Ligase (HMR_0233)
   atp c10h12n5o13p3 + CoA + 7z-hexadecenoic acid <=> amp c10h12n5o7p + diphosphate + 7z-hexadecenoyl coenzyme a  (cytosol)
   Genes: Acsl4 or Acsbg1 or Acsl3 or Acsbg2 or Slc27a2 or Acsl1 or Acsl6 or Acsl5

658. Palmitoyl Coenzyme A Hydrolase (HMR_0234)
   h2o + 7z-hexadecenoyl coenzyme a => H+ + CoA + 7z-hexadecenoic acid  (cytosol)
   Genes: LOC100753222 or LOC100753824 or Acot7 or Baat or LOC100756541 or Them5 or Them4 or LOC100772859 or LOC100773433 or LOC118238884

659. acyl-CoA thioesterase (C14:0) (HMR_0197)
   h2o + tetradecanoyl-coa (n-c14:0coa) => H+ + CoA + tetradecanoate (n-c14:0)  (cytosol)
   Genes: Acot7 or Acot11 or Acot13 or LOC100773433

660. fatty-acid--CoA ligase (tetradecanoate) (FACOAL140i)
   atp c10h12n5o13p3 + CoA + tetradecanoate (n-c14:0) => amp c10h12n5o7p + diphosphate + tetradecanoyl-coa (n-c14:0coa)  (cytosol)
   Genes: Acsl3

661. Stearoyl Coenzyme A 9-Desaturase (HMR_2282)
   H+ + o2 + NADPH + tetradecanoyl-coa (n-c14:0coa) => 2 h2o + NADP+ + cis-7-tetradecenoyl-CoA  (cytosol)
   Genes: LOC100750890 or Scd5

662. Long-Chain-Fatty-Acid Coenzyme A Ligase (HMR_0204)
   atp c10h12n5o13p3 + CoA + 7z-tetradecenoic acid <=> amp c10h12n5o7p + diphosphate + cis-7-tetradecenoyl-CoA  (cytosol)
   Genes: Acsl4 or Acsbg1 or Acsl3 or Acsbg2 or Slc27a2 or Acsl1 or Acsl6 or Acsl5

663. Palmitoyl Coenzyme A Hydrolase (HMR_0206)
   h2o + cis-7-tetradecenoyl-CoA => H+ + CoA + 7z-tetradecenoic acid  (cytosol)
   Genes: LOC100763447 or LOC100753824 or Acot7 or Baat or LOC100756541 or Them5 or Them4 or LOC100772859 or LOC100773433 or LOC118238884

664. Stearoyl Coenzyme A 9-Desaturase (HMR_2284)
   H+ + o2 + NADPH + tetradecanoyl-coa (n-c14:0coa) => 2 h2o + NADP+ + (5Z)-tetradecenoyl-CoA(4-)  (cytosol)
   Genes: LOC100750890 or Scd5

665. Long-Chain-Fatty-Acid Coenzyme A Ligase (HMR_0209)
   atp c10h12n5o13p3 + CoA + 5z-tetradecenoic acid <=> amp c10h12n5o7p + diphosphate + (5Z)-tetradecenoyl-CoA(4-)  (cytosol)
   Genes: Acsl4 or Acsbg1 or Acsl3 or Acsbg2 or Slc27a2 or Acsl1 or Acsl6 or Acsl5

666. Palmitoyl Coenzyme A Hydrolase (HMR_0210)
   h2o + (5Z)-tetradecenoyl-CoA(4-) => H+ + CoA + 5z-tetradecenoic acid  (cytosol)
   Genes: LOC100753222 or LOC100753824 or Acot7 or Baat or LOC100756541 or Them5 or Them4 or LOC100772859 or LOC100773433 or LOC118238884

667. Long-Chain-Fatty-Acid Coenzyme A Ligase (HMR_0192)
   atp c10h12n5o13p3 + CoA + tridecanoic acid <=> amp c10h12n5o7p + diphosphate + tridecanoyl coenzyme a  (cytosol)
   Genes: Acsl4 or Acsbg1 or Acsl3 or Acsbg2 or Slc27a2 or Acsl1 or Acsl6 or Acsl5

668. Palmitoyl Coenzyme A Hydrolase (HMR_0193)
   h2o + tridecanoyl coenzyme a => H+ + CoA + tridecanoic acid  (cytosol)
   Genes: LOC100753222 or LOC100753824 or Acot7 or Baat or LOC100756541 or Them5 or Them4 or LOC100772859 or LOC100773433 or LOC118238884

669. Fatty-Acyl Coenzyme A Synthase (N-C14:0CoA) (FAS140COA), EC 2.3.1.86
   3 H+ + 2 NADPH + malonyl coa c24h33n7o19p3s + dodecanoyl-coa (n-c12:0coa) => h2o + co2 + 2 NADP+ + CoA + tetradecanoyl-coa (n-c14:0coa)  (cytosol)
   Genes: Fasn or ((Fasn and LOC100763438) and Elovl5 and Elovl2)

670. acyl-CoA thioesterase (C12:0) (HMR_0189)
   h2o + dodecanoyl-coa (n-c12:0coa) => H+ + CoA + dodecanoate (n-c12:0)  (cytosol)
   Genes: Acot7 or Acot11 or Acot13 or LOC100773433

671. fatty-acid biosynthesis (n-C14:0ACP) (FAS140ACP)
   3 H+ + 2 NADPH + dodecanoyl-acp (n-c12:0acp) + malonyl coa c24h33n7o19p3s => h2o + co2 + 2 NADP+ + CoA + myristoyl-acp (n-c14:0acp)  (cytosol)
   Genes: Fasn

672. fatty-acyl-ACP hydrolase (FA140ACPH)
   h2o + myristoyl-acp (n-c14:0acp) => H+ + tetradecanoate (n-c14:0) + acyl carrier protein  (cytosol)
   Genes: Fasn or Olah

673. fatty-acid biosynthesis (n-C16:0ACP) (FAS160ACP)
   3 H+ + 2 NADPH + myristoyl-acp (n-c14:0acp) + malonyl coa c24h33n7o19p3s => h2o + co2 + 2 NADP+ + CoA + palmitoyl-acp (n-c16:0acp)  (cytosol)
   Genes: Fasn

674. fatty-acyl-ACP hydrolase (FA160ACPH)
   h2o + palmitoyl-acp (n-c16:0acp) => H+ + hexadecanoate (n-c16:0) + acyl carrier protein  (cytosol)
   Genes: Fasn or Olah

675. fatty-acid biosynthesis (n-C18:0ACP) (FAS180ACP)
   3 H+ + 2 NADPH + palmitoyl-acp (n-c16:0acp) + malonyl coa c24h33n7o19p3s => h2o + co2 + 2 NADP+ + CoA + octadecanoyl-acp (n-c18:0acp)  (cytosol)
   Genes: Fasn

676. Oleoyl-Acp Hydrolase (r1317)
   h2o + octadecanoyl-acp (n-c18:0acp) => H+ + octadecanoate (n-c18:0) + acyl carrier protein  (cytosol)
   Genes: Fasn

677. Hexadecanoyl-[Acyl-Carrier Protein:Malonyl Coenzyme A C-Acyltransferase (Decarboxylating, Oxoacyl- And Enoyl-Reducing And Thioester-Hydrolysing) Fatty Acid Biosynthesis (r0773)
   NADP+ + palmitoyl-acp (n-c16:0acp) => H+ + NADPH + trans-hexadec-2-enoyl-[acyl-carrier protein]  (cytosol)
   Genes: Fasn

678. 3-Oxoacyl-Acp Synthase, Mitochondrial Polyunsaturated Fatty Acid Biosynthesis (r1313)
   H+ + malonyl-[acyl-carrier protein] + palmitoyl-acp (n-c16:0acp) => co2 + acyl carrier protein + 3-oxooctadecanoyl-[acyl-carrier protein]  (cytosol)
   Genes: Fasn

679. Fatty Acid Synthase Polyunsaturated Fatty Acid Biosynthesis (r1314)
   H+ + NADPH + 3-oxooctadecanoyl-[acyl-carrier protein] => NADP+ + (r)-3-hydroxyoctadecanoyl-[acyl-carrier protein]  (cytosol)
   Genes: Fasn

680. 3-hydroxyacyl-[acyl-carrier-protein] dehydratase (r1315)
   (r)-3-hydroxyoctadecanoyl-[acyl-carrier protein] => h2o + trans-octadec-2-enoyl-[acyl-carrier protein]  (cytosol)
   Genes: Fasn

681. Fatty Acid Synthase Polyunsaturated Fatty Acid Biosynthesis (r1316)
   H+ + NADPH + trans-octadec-2-enoyl-[acyl-carrier protein] => NADP+ + octadecanoyl-acp (n-c18:0acp)  (cytosol)
   Genes: Fasn

682. Tetradecanoyl-[Acyl-Carrier Protein]:Malonyl Coenzyme A C-Acyltransferase (Decarboxylating, Oxoacyl- And Enoyl-Reducing And Thioester-Hydrolysing) Fatty Acid Biosynthesis (r0771)
   NADP+ + myristoyl-acp (n-c14:0acp) => H+ + NADPH + trans-tetradec-2-enoyl-[acyl-carrier protein]  (cytosol)
   Genes: Fasn

683. Dodecanoyl-[Acyl-Carrier Protein]: Malonyl Coenzyme A C-Acyltransferase (Decarboxylating, Oxoacyl- And Enoyl-Reducing And Thioester-Hydrolysing) Fatty Acid Biosynthesis (r0712)
   NADP+ + dodecanoyl-acp (n-c12:0acp) => H+ + NADPH + trans-dodec-2-enoyl-[acyl-carrier protein]  (cytosol)
   Genes: Fasn

684. Decanoyl-[Acyl-Carrier Protein]:Malonyl Coenzyme A C-Acyltransferase (Decarboxylating, Oxoacyl- And Enoyl-Reducing And Thioester-Hydrolysing) Fatty Acid Biosynthesis (r0767)
   NADP+ + decanoyl-acp => H+ + NADPH + trans-dec-2-enoyl-[acyl-carrier protein]  (cytosol)
   Genes: Fasn

685. (3R)-3-Hydroxydecanoyl-[Acyl-Carrier-Protein]:NADP+ Oxidoreductase Fatty Acid Biosynthesis (r0692)
   NADP+ + (r)-3-hydroxydecanoyl-[acyl-carrier protein] => H+ + NADPH + 3-oxodecanoyl-[acyl-carrier protein]  (cytosol)
   Genes: Fasn

686. 3-oxoacyl-[acyl-carrier-protein] synthase (n-C6:0) (3OAS60), EC 2.3.1.86
   H+ + malonyl-[acyl-carrier protein] + butyryl-acp (n-c4:0acp) => co2 + acyl carrier protein + 3-oxohexanoyl-[acyl-carrier protein]  (cytosol)
   Genes: Fasn

687. 3-oxoacyl-[acyl-carrier-protein] reductase (n-C6:0) (3OAR60), EC 1.1.1.100, 2.3.1.-, 2.3.1.85
   H+ + NADPH + 3-oxohexanoyl-[acyl-carrier protein] => NADP+ + (r)-3-hydroxyhexanoyl-[acyl-carrier protein]  (cytosol)
   Genes: Fasn

688. (3R)-3-Hydroxybutanoyl-[Acyl-Carrier-Protein] Hydro-Lyase Fatty Acid Biosynthesis (3HAD60), EC 2.3.1.-, 2.3.1.85, 2.3.1.86
   (r)-3-hydroxyhexanoyl-[acyl-carrier protein] => h2o + trans-hex-2-enoyl-[acyl-carrier protein]  (cytosol)
   Genes: Fasn

689. enoyl-[acyl-carrier-protein] reductase (NADPH) (n-C6:0) (EAR60y), EC 2.3.1.86
   H+ + NADPH + trans-hex-2-enoyl-[acyl-carrier protein] => NADP+ + hexanoyl-acp (n-c6:0acp)  (cytosol)
   Genes: Fasn

690. 3-oxoacyl-[acyl-carrier-protein] synthase (n-C8:0) (3OAS80), EC 2.3.1.86
   H+ + malonyl-[acyl-carrier protein] + hexanoyl-acp (n-c6:0acp) => co2 + acyl carrier protein + 3-oxooctanoyl-[acyl-carrier protein]  (cytosol)
   Genes: Fasn

691. 3-oxoacyl-[acyl-carrier-protein] reductase (n-C8:0) (3OAR80), EC 1.1.1.100, 2.3.1.-, 2.3.1.85
   H+ + NADPH + 3-oxooctanoyl-[acyl-carrier protein] => NADP+ + (r)-3-hydroxyoctanoyl-[acyl-carrier protein]  (cytosol)
   Genes: Fasn

692. 3-hydroxyacyl-[acyl-carrier-protein] dehydratase (n-C8:0) (3HAD80), EC 2.3.1.-, 2.3.1.85, 2.3.1.86
   (r)-3-hydroxyoctanoyl-[acyl-carrier protein] => h2o + trans-Oct-2-enoyl-[acyl-carrier protein]  (cytosol)
   Genes: Fasn

693. enoyl-[acyl-carrier-protein] reductase (NADPH) (n-C8:0) (EAR80y), EC 2.3.1.86
   H+ + NADPH + trans-Oct-2-enoyl-[acyl-carrier protein] => NADP+ + octanoyl-acp  (cytosol)
   Genes: Fasn

694. Octanoyl-[Acyl-Carrier Protein]:Malonyl Coenzyme A C-Acyltransferase (Decarboxylating, Oxoacyl- And Enoyl-Reducing And Thioester-Hydrolysing) Fatty Acid Biosynthesis (r0765)
   NADP+ + octanoyl-acp => H+ + NADPH + trans-Oct-2-enoyl-[acyl-carrier protein]  (cytosol)
   Genes: Fasn

695. Octanoyl-[Acyl-Carrier Protein]:Malonyl-[Acyl-Carrier-Protein] C-Acyltransferase (Decarboxylating) Fatty Acid Biosynthesis (r0766)
   H+ + malonyl-[acyl-carrier protein] + octanoyl-acp => co2 + acyl carrier protein + 3-oxodecanoyl-[acyl-carrier protein]  (cytosol)
   Genes: Fasn

696. (3R)-3-Hydroxyoctanoyl-[Acyl-Carrier-Protein]:NADP+ Oxidoreductase Fatty Acid Biosynthesis (r0694)
   NADP+ + (r)-3-hydroxyoctanoyl-[acyl-carrier protein] => H+ + NADPH + 3-oxooctanoyl-[acyl-carrier protein]  (cytosol)
   Genes: Fasn

697. (3R)-3-Hydroxybutanoyl-[Acyl-Carrier-Protein] Hydro-Lyase (r0695)
   (r)-3-hydroxyoctanoyl-[acyl-carrier protein] => h2o + trans-Oct-2-enoyl-[acyl-carrier protein]  (cytosol)
   Genes: Fasn

698. Hexanoyl-[Acyl-Carrier Protein]:Oxoacyl- And Enoyl-Reducing And Thioester-Hydrolysing) Fatty Acid Biosynthesis (r0763)
   NADP+ + hexanoyl-acp (n-c6:0acp) => H+ + NADPH + trans-hex-2-enoyl-[acyl-carrier protein]  (cytosol)
   Genes: Fasn

699. (3R)-3-Hydroxyhexanoyl-[Acyl-Carrier-Protein]:NADP+ Oxidoreductase Fatty Acid Biosynthesis (r0761)
   NADP+ + (r)-3-hydroxyhexanoyl-[acyl-carrier protein] => H+ + NADPH + 3-oxohexanoyl-[acyl-carrier protein]  (cytosol)
   Genes: Fasn

700. Fatty-Acid Synthase (HMR_2232)
   H+ + malonyl-[acyl-carrier protein] + pentanoyl-acp => co2 + acyl carrier protein + 3-oxoheptanoyl-acp  (cytosol)
   Genes: Fasn

701. Fatty-Acid Synthase (HMR_2233)
   H+ + NADPH + 3-oxoheptanoyl-acp => NADP+ + 3-hydroxyheptanoyl-acp  (cytosol)
   Genes: Fasn

702. Fatty-Acid Synthase (HMR_2234)
   3-hydroxyheptanoyl-acp => h2o + (2e)-heptenoyl-acp  (cytosol)
   Genes: Fasn

703. Fatty-Acid Synthase (HMR_2235)
   H+ + NADPH + (2e)-heptenoyl-acp => NADP+ + heptanoyl-acp  (cytosol)
   Genes: Fasn

704. Fatty-Acid Synthase (HMR_2236)
   H+ + malonyl-[acyl-carrier protein] + heptanoyl-acp => co2 + acyl carrier protein + 3-oxononanoyl-acp  (cytosol)
   Genes: Fasn

705. Fatty-Acid Synthase (HMR_2237)
   H+ + NADPH + 3-oxononanoyl-acp => NADP+ + 3-hydroxynonanoyl-acp  (cytosol)
   Genes: Fasn

706. Fatty-Acid Synthase (HMR_2238)
   3-hydroxynonanoyl-acp => h2o + (2e)-nonenoyl-acp  (cytosol)
   Genes: Fasn

707. Fatty-Acid Synthase (HMR_2239)
   H+ + NADPH + (2e)-nonenoyl-acp => NADP+ + nonanoyl-acp  (cytosol)
   Genes: Fasn

708. Fatty-Acid Synthase (HMR_2240)
   H+ + malonyl-[acyl-carrier protein] + nonanoyl-acp => co2 + acyl carrier protein + 3-oxoundecanoyl-acp  (cytosol)
   Genes: Fasn

709. Fatty-Acid Synthase (HMR_2241)
   H+ + NADPH + 3-oxoundecanoyl-acp => NADP+ + 3-hydroxyundecanoyl-acp  (cytosol)
   Genes: Fasn

710. Fatty-Acid Synthase (HMR_2242)
   3-hydroxyundecanoyl-acp => h2o + (2e)-undecenoyl-acp  (cytosol)
   Genes: Fasn

711. Fatty-Acid Synthase (HMR_2243)
   H+ + NADPH + (2e)-undecenoyl-acp => NADP+ + undecanoyl-acp  (cytosol)
   Genes: Fasn

712. Fatty-Acid Synthase (HMR_2244)
   H+ + malonyl-[acyl-carrier protein] + undecanoyl-acp => co2 + acyl carrier protein + 3-oxotridecanoyl-acp  (cytosol)
   Genes: Fasn

713. Fatty-Acid Synthase (HMR_2245)
   H+ + NADPH + 3-oxotridecanoyl-acp => NADP+ + 3-hydroxytridecanoyl-acp  (cytosol)
   Genes: Fasn

714. Fatty-Acid Synthase (HMR_2246)
   3-hydroxytridecanoyl-acp => h2o + (2e)-tridecenoyl-acp  (cytosol)
   Genes: Fasn

715. Fatty-Acid Synthase (HMR_2247)
   H+ + NADPH + (2e)-tridecenoyl-acp => NADP+ + tridecanoyl-acp  (cytosol)
   Genes: Fasn

716. Oleoyl-[Acyl-Carrier-Protein] Hydrolase (HMR_2248)
   h2o + tridecanoyl-acp => tridecanoic acid + acyl carrier protein  (cytosol)
   Genes: Olah or Fasn

717. Fatty-Acid Synthase (HMR_2249)
   H+ + malonyl-[acyl-carrier protein] + tridecanoyl-acp => co2 + acyl carrier protein + 3-oxopentadecanoyl-acp  (cytosol)
   Genes: Fasn

718. Fatty-Acid Synthase (HMR_2250)
   H+ + NADPH + 3-oxopentadecanoyl-acp => NADP+ + 3-hydroxypentadecanoyl-acp  (cytosol)
   Genes: Fasn

719. Fatty-Acid Synthase (HMR_2251)
   3-hydroxypentadecanoyl-acp => h2o + (2e)-pentadecenoyl-acp  (cytosol)
   Genes: Fasn

720. Fatty-Acid Synthase (HMR_2252)
   H+ + NADPH + (2e)-pentadecenoyl-acp => NADP+ + pentadecanoyl-acp  (cytosol)
   Genes: Fasn

721. Oleoyl-[Acyl-Carrier-Protein] Hydrolase (HMR_2253)
   h2o + pentadecanoyl-acp => pentadecanoate c150 c15h29o2 + acyl carrier protein  (cytosol)
   Genes: Olah or Fasn

722. fatty-acid--CoA ligase (FACOAL150)
   atp c10h12n5o13p3 + CoA + pentadecanoate c150 c15h29o2 => amp c10h12n5o7p + diphosphate + pentadecanoyl coenzyme a  (cytosol)
   Genes: Acsl3

723. Palmitoyl Coenzyme A Hydrolase (HMR_0214)
   h2o + pentadecanoyl coenzyme a => H+ + CoA + pentadecanoate c150 c15h29o2  (cytosol)
   Genes: LOC100753222 or LOC100753824 or Acot7 or Baat or LOC100756541 or Them5 or Them4 or LOC100772859 or LOC100773433 or LOC118238884

724. Fatty-Acid Synthase (HMR_2254)
   H+ + malonyl-[acyl-carrier protein] + pentadecanoyl-acp => co2 + acyl carrier protein + 3-oxoheptadecanoyl-acp  (cytosol)
   Genes: Fasn

725. Fatty-Acid Synthase (HMR_2255)
   H+ + NADPH + 3-oxoheptadecanoyl-acp => NADP+ + 3-hydroxyheptadecanoyl-acp  (cytosol)
   Genes: Fasn

726. Fatty-Acid Synthase (HMR_2256)
   3-hydroxyheptadecanoyl-acp => h2o + (2e)-heptadecenoyl-acp  (cytosol)
   Genes: Fasn

727. Fatty-Acid Synthase (HMR_2257)
   H+ + NADPH + (2e)-heptadecenoyl-acp => NADP+ + heptadecanoyl-acp  (cytosol)
   Genes: Fasn

728. Oleoyl-[Acyl-Carrier-Protein] Hydrolase (HMR_2258)
   h2o + heptadecanoyl-acp => heptadecanoate c170 c17h33o2 + acyl carrier protein  (cytosol)
   Genes: Olah or Fasn

729. fatty-acid--CoA ligase (FACOAL170)
   atp c10h12n5o13p3 + CoA + heptadecanoate c170 c17h33o2 => amp c10h12n5o7p + diphosphate + heptadecanoyl coa  (cytosol)
   Genes: Acsl1 or Acsl3 or Acsbg1 or Acsl4 or Acsl6 or LOC100772169 or Acsbg2 or Acsl5 or LOC100773414 or Slc27a3

730. Palmitoyl Coenzyme A Hydrolase (HMR_0238)
   h2o + heptadecanoyl coa => H+ + CoA + heptadecanoate c170 c17h33o2  (cytosol)
   Genes: LOC100753222 or LOC100753824 or Acot7 or Baat or LOC100756541 or Them5 or Them4 or LOC100772859 or LOC100773433 or LOC118238884

731. Very-Long-Chain 3-Oxoacyl Coenzyme A Synthase (HMR_2259)
   H+ + malonyl coa c24h33n7o19p3s + heptadecanoyl coa => co2 + CoA + 3-oxononadecanoyl coenzyme a  (cytosol)
   Genes: Elovl5 or Elovl1 or Elovl4 or Elovl3 or Elovl7 or LOC100763438 or Elovl2

732. Very-Long-Chain 3-Oxoacyl Coenzyme A Reductase (HMR_2260)
   H+ + NADPH + 3-oxononadecanoyl coenzyme a => NADP+ + 3-hydroxynonadecanoyl coenzyme a  (cytosol)
   Genes: Hsd17b12

733. Very-Long-Chain (3R)-3-Hydroxyacyl Coenzyme A Dehydratase (HMR_2261)
   3-hydroxynonadecanoyl coenzyme a => h2o + (2e)-nonadecenoyl coenzyme a  (cytosol)
   Genes: Hacd3 or Higd2a or Hacd1 or Hacd4 or Hacd2

734. Very-Long-Chain Enoyl Coenzyme A Reductase (HMR_2262)
   H+ + NADPH + (2e)-nonadecenoyl coenzyme a => NADP+ + nonadecanoyl coenzyme a  (cytosol)
   Genes: Tecr or Tecrl

735. Fatty-Acid Synthase (HMR_2229)
   H+ + NADPH + 3-oxopentanoyl-acp => NADP+ + 3-hydroxypentanoyl-acp  (cytosol)
   Genes: Fasn